One subsystem of Lactobacillus pantheris DSM 15945 = JCM 12539 = NBRC 106106 (Tjmoutinho/Lactobacillus), a genome-scale metabolic model of Lacticaseibacillus pantheris DSM 15945 = JCM 12539 = NBRC 106106: 9 reactions and 7 genes.
The model file names no subsystems; reactions are grouped by the subsystem or pathway that their identifiers have in BiGG, VMH, KEGG or MetaCyc, so a group may be only a fragment of its pathway.

- H2O + Glycerophosphocholine → H+ + Glycerol-3-phosphate + Choline in the cytosol. sn-Glycero-3-phosphocholine glycerophosphohydrolase (EC 3.1.4.2, 3.1.4.46), encoded by 1423783_._5_._peg_._1399.
- NADP + Glycerol-3-phosphate ⇌ NADPH + H+ + Glycerone-phosphate in the cytosol. sn-Glycerol-3-phosphate:NADP+ 2-oxidoreductase (EC 1.1.1.94), encoded by 1423783_._5_._peg_._1106 or 1423783_._5_._peg_._1106.
- NAD + Glycerol-3-phosphate ⇌ NADH + H+ + Glycerone-phosphate in the cytosol. sn-Glycerol-3-phosphate:NAD+ 2-oxidoreductase (EC 1.1.1.8, 1.1.1.94), encoded by 1423783_._5_._peg_._1106 or 1423783_._5_._peg_._1106.
- FAD + H+ + Glycerol-3-phosphate ⇌ Glycerone-phosphate + FADH2 in the cytosol. sn-Glycerol-3-phosphate:(acceptor) 2-oxidoreductase (EC 1.1.5.3, 1.1.99.5), encoded by 1423783_._5_._peg_._731.
- H2O + Glycerophosphoethanolamine ⇌ H+ + Glycerol-3-phosphate + Aminoethanol in the cytosol. sn-Glycero-3-phosphoethanolamine glycerophosphohydrolase (EC 3.1.4.2, 3.1.4.46), encoded by 1423783_._5_._peg_._1399.
- CTP + Glycerol-3-phosphate ⇌ PPi + CDPglycerol in the cytosol. CTP:sn-glycerol-3-phosphate cytidylyltransferase (EC 2.7.7.39), encoded by 1423783_._5_._peg_._861.
- Aminoethanol ⇌ NH3 + Acetaldehyde in the cytosol. ethanolamine ammonia-lyase (acetaldehyde-forming) (EC 4.3.1.7), encoded by 1423783_._5_._peg_._18.
- ATP + Choline ⇌ ADP + H+ + Phosphocholine in the cytosol. ATP:choline phosphotransferase (EC 2.7.1.32), encoded by 1423783_._5_._peg_._370.
- CTP + Phosphoethanolamine ⇌ PPi + CDPethanolamine in the cytosol. CTP:ethanolamine-phosphate cytidylyltransferase (EC 2.7.7.14), encoded by 1423783_._5_._peg_._575.

Subsystem: Glycerophospholipid metabolism